Model Exported from COBRA Toolbox (emilpaulitz/PCM): MetaCyc:adenosine ribonucleotides de novo biosynthesis
Organism: an organism or community that the file does not name
3 reactions and 3 genes.

reaction | equation | compartment | EC | gene rule | PMID
IMP_L-Aspartate ligase | Guanosine triphosphate + Aspartate + Inosine 5-Monophosphate => Orthophosphate + Guanosine diphosphate + 2 H+, proton + adenylo-succinate | chloroplast | 6.3.4.4 | LOC116263725 | -
N6-(1,2-dicarboxyethyl)AMP AMP-lyase (fumarate-forming) | adenylo-succinate => Adenosine 5-monophosphate + Fumarate | chloroplast | 4.3.2.2 | LOC116251018 | -
ATP:AMP phosphotransferase | Adenosine 5-triphosphate + Adenosine 5-monophosphate <=> 2 Adenosine 5-diphosphate | chloroplast | 2.7.4.3 | LOC116250017 | -